L-lysine biosynthesis III in an organism or community that the file does not name
Subsystem of SRR22360822_bin.19 (ParkinsonLab/Chicken_microbiome), a genome-scale metabolic model of an organism or community that the file does not name. It holds 3 reactions and 3 genes.

1. L-Aspartate-4-semialdehyde hydro-lyase (adding pyruvate and cyclizing) (rxn01644_c0), EC 4.3.3.7, 4.2.1.52
   Pyruvate + L-Aspartate4-semialdehyde => H2O + H+ + (2S,4S)-4-Hydroxy-2,3,4,5-tetrahydrodipicolinate  (cytosol)
   Genes: k141_75926_6013_5141

2. 2,3,4,5-Tetrahydrodipicolinate:NAD+ oxidoreductase (rxn02928_c0), EC 1.17.1.8, 1.3.1.26
   H+ + NADH + (2S,4S)-4-Hydroxy-2,3,4,5-tetrahydrodipicolinate => H2O + NAD + tetrahydrodipicolinate  (cytosol)
   Genes: k141_100596_3020_3766 or k141_190026_6_692

3. 2,3,4,5-Tetrahydrodipicolinate:NADP+ oxidoreductase (rxn02929_c0), EC 1.17.1.8, 1.3.1.26
   H+ + NADPH + (2S,4S)-4-Hydroxy-2,3,4,5-tetrahydrodipicolinate => H2O + NADP + tetrahydrodipicolinate  (cytosol)
   Genes: k141_100596_3020_3766 or k141_190026_6_692

Genes: k141_75926_6013_5141, k141_100596_3020_3766, k141_190026_6_692